EMBL GEMs Morganella morganii subsp morganii KT: Inorganic Ion Transport and Metabolism
Organism: Morganella morganii subsp morganii KT
51 reactions and 57 genes.
The model file names no subsystems; reactions are grouped by the subsystem or pathway that their identifiers have in BiGG, VMH, KEGG or MetaCyc, so a group may be only a fragment of its pathway.

1. Arsenate reductase, EC 1.20.4.1
   Arsenate + 2 Reduced glutathione => Arsenite + Oxidized glutathione + H2O  (cytosol)
   Genes: WP_015422766.1

2. Calcium / sodium antiporter (1:1)
   Calcium [cytosol] + Sodium [periplasm] <=> Sodium [cytosol] + Calcium [periplasm]
   Genes: WP_004240511.1

3. Chloride transport out via proton antiport (2:1) (periplasm)
   H+ [cytosol] + 2 Chloride [periplasm] => 2 Chloride [cytosol] + H+ [periplasm]
   Genes: WP_004237754.1

4. Cuprous Oxidase (Cu+1), EC 1.16.3
   4 Cu+ + 4 H+ + O2 => 4 Cu2+ + 2 H2O  (periplasm)
   Genes: WP_015422487.1

5. Copper transport in via permease (no H+)
   Cu2+ [periplasm] => Cu2+ [cytosol]

6. Copper (Cu+2) ABC transporter (periplasm), EC 3.6.3.4
   ATP [cytosol] + Cu2+ [cytosol] + H2O [cytosol] => ADP [cytosol] + H+ [cytosol] + Phosphate [cytosol] + Cu2+ [periplasm]
   Genes: WP_015422986.1

7. Cyanide sulfurtransferase (periplasmic), EC 2.8.1.1
   Hydrogen cyanide + Thiosulfate => H+ + Sulfite + Thiocyanate  (periplasm)
   Genes: WP_004237571.1

8. FMNH2-dependent monooxygenase, EC 1.14.14.5
   Reduced FMN + Isethionic acid + O2 => FMN + Glycolaldehyde + H+ + H2O + Sulfite  (cytosol)

9. FMNH2-dependent monooxygenase (methanesulfonate), EC 1.14.14.5
   Reduced FMN + Methanesulfonate + O2 => Formaldehyde + FMN + H+ + H2O + Sulfite  (cytosol)

10. FMNH2-dependent monooxygenase (ethanesulfonate)
   Ethanesulfonate + Reduced FMN + O2 => Acetaldehyde + FMN + H+ + H2O + Sulfite  (cytosol)

11. FMNH2-dependent monooxygenase (butanesulfonate), EC 1.14.14.5
   Butanesulfonate + Reduced FMN + O2 => Butanal + FMN + H+ + H2O + Sulfite  (cytosol)

12. Iron (II) transport via ABC system (periplasm)
   ATP [cytosol] + H2O [cytosol] + Fe2+ [periplasm] => ADP [cytosol] + Fe2+ [cytosol] + H+ [cytosol] + Phosphate [cytosol]
   Genes: WP_004237964.1 or WP_015422310.1

13. Fe-enterobactin transport via ABC system (periplasm), EC 3.6.3.34
   ATP [cytosol] + H2O [cytosol] + Fe-enterobactin [periplasm] => ADP [cytosol] + Fe-enterobactin [cytosol] + H+ [cytosol] + Phosphate [cytosol]

14. Fe-enterobactin reduction (Fe(III)-unloading)
   2 Fe-enterobactin + Reduced riboflavin => 2 Enterochelin + 2 Fe2+ + 2 H+ + Riboflavin  (cytosol)

15. Enterochelin transport (secretion periplasm)
   Enterochelin [periplasm] + H+ [periplasm] => H+ [cytosol] + Enterochelin [extracellular space]
   Genes: WP_004235996.1 or WP_004237157.1 or WP_004237974.1

16. Ferroxidase, EC 1.16.3.1
   4 Fe2+ + 4 H+ + O2 => 4 Fe3+ + 2 H2O  (periplasm)
   Genes: WP_015422487.1

17. Iron (III) transport via ABC system (periplasm to cytoplasm), EC 3.6.3.30
   ATP [cytosol] + H2O [cytosol] + Fe3+ [periplasm] => ADP [cytosol] + Fe3+ [cytosol] + H+ [cytosol] + Phosphate [cytosol]
   Genes: WP_004237798.1 and WP_004904104.1 and WP_015422513.1

18. Mercury (Hg+2) ABC transporter (periplasm)
   ATP [cytosol] + H2O [cytosol] + Hg2+ [cytosol] => ADP [cytosol] + H+ [cytosol] + Phosphate [cytosol] + Hg2+ [periplasm]
   Genes: WP_015422986.1

19. Magnesium (+2) transport in via diffusion
   Magnesium [periplasm] => Magnesium [cytosol]
   Genes: WP_004241337.1

20. Magnesium (Mg+2) ABC transporter (ubtake, periplasm), EC 3.6.3.2
   ATP [cytosol] + H2O [cytosol] + Magnesium [periplasm] => ADP [cytosol] + H+ [cytosol] + Magnesium [cytosol] + Phosphate [cytosol]
   Genes: WP_004235243.1 or WP_004236869.1 or WP_004237566.1

21. Manganese (Mn+2) transport out via proton antiport (periplasm)
   Mn2+ [cytosol] + H+ [periplasm] => H+ [cytosol] + Mn2+ [periplasm]

22. Molybdate transport via ABC system (periplasm), EC 3.6.3.29
   ATP [cytosol] + H2O [cytosol] + Molybdate [periplasm] => ADP [cytosol] + H+ [cytosol] + Molybdate [cytosol] + Phosphate [cytosol]
   Genes: (WP_004235032.1 and WP_004238298.1) or (WP_004235032.1 and WP_004235677.1 and WP_004235679.1) or (WP_004235676.1 and WP_004235677.1 and WP_004235679.1) or (WP_004236901.1 and WP_004236902.1 and WP_004236904.1) or (WP_004236901.1 and WP_004236902.1 and WP_004236904.1 and WP_015422414.1) or (WP_004236901.1 and WP_004236902.1 and WP_004236904.1 and WP_036418526.1)

23. Nitrious oxide transport (diffusion)
   Nitrous oxide [periplasm] <=> Nitrous oxide [cytosol]
   Genes: none (spontaneous)

24. Sodium proton antiporter (H:NA is 1.5) (periplasm)
   2 Sodium [cytosol] + 3 H+ [periplasm] => 3 H+ [cytosol] + 2 Sodium [periplasm]
   Genes: WP_015422744.1

25. Sodium proton antiporter (H:NA is 2) (periplasm)
   Sodium [cytosol] + 2 H+ [periplasm] => 2 H+ [cytosol] + Sodium [periplasm]
   Genes: WP_004237128.1

26. Sodium transport out via proton antiport (cytoplasm to periplasm)
   Sodium [cytosol] + H+ [periplasm] => H+ [cytosol] + Sodium [periplasm]
   Genes: WP_004234779.1 or WP_004239098.1

27. Ammonia reversible transport (periplasm)
   Ammonium [periplasm] <=> Ammonium [cytosol]
   Genes: WP_015422958.1 (can also be spontaneous)

28. NO transport (diffusion)
   Nitric oxide [periplasm] <=> Nitric oxide [cytosol]
   Genes: none (spontaneous)

29. O2 transport via diffusion (periplasm)
   O2 [periplasm] <=> O2 [cytosol]
   Genes: none (spontaneous)

30. Phosphate reversible transport via symport (periplasm)
   H+ [periplasm] + Phosphate [periplasm] <=> H+ [cytosol] + Phosphate [cytosol]
   Genes: WP_015422357.1

31. Phosphate transport via ABC system (uptake, periplasm), EC 3.6.3.27
   ATP [cytosol] + H2O [cytosol] + Phosphate [periplasm] => ADP [cytosol] + H+ [cytosol] + 2 Phosphate [cytosol]
   Genes: WP_004237974.1 and WP_004237976.1 and WP_004237977.1 and WP_004237979.1

32. Salmochelin S4 Fe III transport via ABC system periplasm
   ATP [cytosol] + H2O [cytosol] + Salmochelin-S4-Fe-III [periplasm] => ADP [cytosol] + H+ [cytosol] + Phosphate [cytosol] + Salmochelin-S4-Fe-III [cytosol]

33. Salmochelin S4 Fe III reduction Fe III unloading
   Reduced riboflavin + 2 Salmochelin-S4-Fe-III => 2 Fe2+ + 2 H+ + Riboflavin + 2 Salmochelin-S4  (cytosol)

34. Salmochelin S4 transport secretion periplasm
   H+ [periplasm] + Salmochelin-S4 [periplasm] => H+ [cytosol] + Salmochelin-S4 [extracellular space]

35. Sulfate transport in via proton symport (periplasm to cytoplasm)
   H+ [periplasm] + Sulfate [periplasm] => H+ [cytosol] + Sulfate [cytosol]
   Genes: WP_004237318.1

36. Sulfate transport via ABC system (periplasm), EC 3.6.3.25
   ATP [cytosol] + H2O [cytosol] + Sulfate [periplasm] => ADP [cytosol] + H+ [cytosol] + Phosphate [cytosol] + Sulfate [cytosol]
   Genes: (WP_004235032.1 and WP_004235677.1 and WP_004235679.1) or (WP_004235676.1 and WP_004235677.1 and WP_004235679.1) or (WP_004236901.1 and WP_004236902.1 and WP_004236904.1) or (WP_004236901.1 and WP_004236902.1 and WP_004236904.1 and WP_015422414.1) or (WP_004236901.1 and WP_004236902.1 and WP_004236904.1 and WP_036418526.1)

37. Thiosulfate transport via ABC system (periplasm), EC 3.6.3.25
   ATP [cytosol] + H2O [cytosol] + Thiosulfate [periplasm] => ADP [cytosol] + H+ [cytosol] + Phosphate [cytosol] + Thiosulfate [cytosol]
   Genes: (WP_004236901.1 and WP_004236902.1 and WP_004236904.1) or (WP_004236901.1 and WP_004236902.1 and WP_004236904.1 and WP_015422414.1) or (WP_004236901.1 and WP_004236902.1 and WP_004236904.1 and WP_036418526.1)

38. Cadmium (Cd+2) ABC transporter (periplasm), EC 3.6.3.46
   ATP [cytosol] + Cadmium [cytosol] + H2O [cytosol] => ADP [cytosol] + H+ [cytosol] + Phosphate [cytosol] + Cadmium [periplasm]
   Genes: WP_015422986.1

39. Cadmium (+2) transport in via permease (no H+)
   Cadmium [periplasm] => Cadmium [cytosol]

40. Cobalt (Co+2) ABC transporter (periplasm)
   ATP [cytosol] + Co2+ [cytosol] + H2O [cytosol] => ADP [cytosol] + H+ [cytosol] + Phosphate [cytosol] + Co2+ [periplasm]
   Genes: WP_015422986.1

41. Cobalt transport in via permease (no H+)
   Co2+ [periplasm] => Co2+ [cytosol]
   Genes: WP_004241337.1

42. Potassium ABC transporter (periplasm), EC 3.6.3.12
   ATP [cytosol] + H2O [cytosol] + Potassium [periplasm] => ADP [cytosol] + H+ [cytosol] + Potassium [cytosol] + Phosphate [cytosol]
   Genes: WP_004236265.1 and WP_004236266.1 and WP_004236267.1

43. Potassium transport out via proton antiport (periplasm)
   Potassium [cytosol] + H+ [periplasm] => H+ [cytosol] + Potassium [periplasm]
   Genes: WP_004234779.1 or WP_004236490.1 or WP_004236506.1 or WP_004239098.1

44. Potassium transport in via proton symport (periplasm)
   H+ [periplasm] + Potassium [periplasm] => H+ [cytosol] + Potassium [cytosol]
   Genes: WP_004237093.1 or WP_004238605.1 or (WP_004235497.1 and WP_004238605.1) or (WP_004238213.1 and WP_004238605.1) or (WP_004235497.1 and WP_004238213.1 and WP_004238605.1) or (WP_004235497.1 and WP_004238605.1 and WP_015422674.1)

45. Nickle (Ni+2) ABC transporter (periplasm), EC 3.6.3.24
   ATP [cytosol] + H2O [cytosol] + Nickel [cytosol] => ADP [cytosol] + H+ [cytosol] + Phosphate [cytosol] + Nickel [periplasm]
   Genes: WP_015422986.1

46. Nickel (+2) transport in via permease (no H+)
   Nickel [periplasm] => Nickel [cytosol]
   Genes: WP_004241337.1

47. Nickel transport via ABC system (uptake, periplasm), EC 3.6.3.24
   ATP [cytosol] + H2O [cytosol] + Nickel [periplasm] => ADP [cytosol] + H+ [cytosol] + Nickel [cytosol] + Phosphate [cytosol]
   Genes: WP_004237566.1 or (WP_004234938.1 and WP_004234940.1 and WP_004234945.1 and WP_004234946.1 and WP_004234949.1)

48. Nitrite transport in via proton symport, reversible (periplasm)
   H+ [periplasm] + Nitrite [periplasm] <=> H+ [cytosol] + Nitrite [cytosol]
   Genes: WP_004234739.1

49. Nitrate transport in via nitrite antiport (periplasm)
   Nitrite [cytosol] + Nitrate [periplasm] => Nitrate [cytosol] + Nitrite [periplasm]
   Genes: WP_004234739.1

50. Zinc (Zn+2) ABC transporter, efflux (periplasm), EC 3.6.3.5
   ATP [cytosol] + H2O [cytosol] + Zinc [cytosol] => ADP [cytosol] + H+ [cytosol] + Phosphate [cytosol] + Zinc [periplasm]
   Genes: WP_015422986.1

51. Zinc (Zn+2) transport via ABC system (periplasm), EC 3.6.3.5
   ATP [cytosol] + H2O [cytosol] + Zinc [periplasm] => ADP [cytosol] + H+ [cytosol] + Phosphate [cytosol] + Zinc [cytosol]
   Genes: WP_004237288.1 and WP_004237289.1 and WP_004237290.1